Vitamin D in Homo sapiens
Subsystem of RECON1_biomass (MarindeMasLab/22123-computational-precision-medicine-course), a genome-scale metabolic model of Homo sapiens. It holds 14 reactions and 3 genes.
The model file names no subsystems; reactions are grouped by the subsystem or pathway that their identifiers have in BiGG, VMH, KEGG or MetaCyc, so a group may be only a fragment of its pathway.

1. Previtamin D3 formation
   Cholesta-5,7-dien-3beta-ol <-> Previtamin D3  (cytosol)

2. Lumisterol 3 formation
   Previtamin D3 <-> Lumisterol 3  (cytosol)

3. Vitamin D3 formation
   Previtamin D3 <-> Calciol; (+)-Vitamin D3  (cytosol)

4. Tachysterol 3 formation
   Previtamin D3 <-> Tachysterol 3  (cytosol)

5. Vitamin D-25-hydroxylase (D2)
   H+ + NADPH + O2 + Vitamin D2; ergocalciferol -> 25-Hydroxyvitamin D2 + H2O + NADP+  (mitochondria)
   Genes: CYP27A1

6. 1-alpha-Vitamin D-25-hydroxylase (D2)
   25-Hydroxyvitamin D2 + H+ + NADPH + O2 -> 1-alpha,25-Dihydroxyvitamin D2 + H2O + NADP+  (mitochondria)
   Genes: CYP27B1

7. 1-alpha,24R,25-Vitamin D-hydroxylase (D2)
   1-alpha,25-Dihydroxyvitamin D2 + H+ + NADPH + O2 -> 1-alpha,24R,25-Trihydroxyvitamin D2 + H2O + NADP+  (mitochondria)

8. 24R-Vitamin D-25-hydroxylase (D2)
   25-Hydroxyvitamin D2 + H+ + NADPH + O2 -> 24R,25-Dihyoxyvitamin D2 + H2O + NADP+  (mitochondria)
   Genes: CYP24A1

9. 1-alpha-Vitamin D-24,25-hydroxylase (D2)
   24R,25-Dihyoxyvitamin D2 + H+ + NADPH + O2 -> 1-alpha,24R,25-Trihydroxyvitamin D2 + H2O + NADP+  (mitochondria)

10. Vitamin D-25-hydroxylase (D3), EC 1.14.13.159
   H+ + NADPH + O2 + Calciol; (+)-Vitamin D3 -> 25-Hydroxyvitamin D3 + H2O + NADP+  (mitochondria)
   Genes: CYP27A1

11. 1-alpha-Vitamin D-25-hydroxylase (D3)
   25-Hydroxyvitamin D3 + H+ + NADPH + O2 -> 1-alpha,25-Dihydroxyvitamin D3 + H2O + NADP+  (mitochondria)
   Genes: CYP27B1

12. 1-alpha,24R,25-Vitamin D-hydroxylase (D3)
   1-alpha,25-Dihydroxyvitamin D3 + H+ + NADPH + O2 -> 1-alpha,24R,25-Trihydroxyvitamin D3 + H2O + NADP+  (mitochondria)

13. 24R-Vitamin D-25-hydroxylase (D3), EC 1.14.13.126
   25-Hydroxyvitamin D3 + H+ + NADPH + O2 -> 24R,25-Dihydroxyvitamin D3 + H2O + NADP+  (mitochondria)
   Genes: CYP24A1

14. 1-alpha-Vitamin D-24,25-hydroxylase (D3)
   24R,25-Dihydroxyvitamin D3 + H+ + NADPH + O2 -> 1-alpha,24R,25-Trihydroxyvitamin D3 + H2O + NADP+  (mitochondria)

Genes: CYP27B1, CYP24A1, CYP27A1